A KEGG organism pathway
Organism: Cytobacillus sp. BC1816 (Prokaryotes > Bacteria > Bacilli > Cytobacillus)
Projected from a reference pathway through KEGG orthologs, so not all of it need apply to this organism.
Only part of this genome's gene assignments is listed here.

[Reactions]
* Acetyl-[acyl-carrier protein] + Malonyl-[acyl-carrier protein] => Acetoacetyl-[acp]. Acetyl-[acyl-carrier protein] + Malonyl-[acyl-carrier protein] <=> Acetoacetyl-[acp] + CO2 + Acyl-carrier protein (R04355, EC 2.3.1.179). Catalysed by 3-oxoacyl-[acyl-carrier-protein] synthase II: fabF (ACR42H_07495).
* But-2-enoyl-[acyl-carrier protein] => Butyryl-[acp]. Butyryl-[acp] + NAD+ <=> But-2-enoyl-[acyl-carrier protein] + NADH + H+ (R04429, EC 1.3.1.9). Catalysed by enoyl-[acyl-carrier protein] reductase I: fabI (ACR42H_07655).
* But-2-enoyl-[acyl-carrier protein] => Butyryl-[acp]. Butyryl-[acp] + NADP+ <=> But-2-enoyl-[acyl-carrier protein] + NADPH + H+ (R04430, EC 1.3.1.10). Catalysed by enoyl-[acyl-carrier protein] reductase I: fabI.
* Butyryl-[acp] + Malonyl-[acyl-carrier protein] => 3-Oxohexanoyl-[acp]. Butyryl-[acp] + Malonyl-[acyl-carrier protein] <=> 3-Oxohexanoyl-[acp] + CO2 + Acyl-carrier protein (R04952, EC 2.3.1.179). Catalysed by 3-oxoacyl-[acyl-carrier-protein] synthase II: fabF.
* trans-Hex-2-enoyl-[acp] => Hexanoyl-[acp]. Hexanoyl-[acp] + NAD+ <=> trans-Hex-2-enoyl-[acp] + NADH + H+ (R04955, EC 1.3.1.9). Catalysed by enoyl-[acyl-carrier protein] reductase I: fabI.
* trans-Hex-2-enoyl-[acp] => Hexanoyl-[acp]. Hexanoyl-[acp] + NADP+ <=> trans-Hex-2-enoyl-[acp] + NADPH + H+ (R04956, EC 1.3.1.10). Catalysed by enoyl-[acyl-carrier protein] reductase I: fabI.
* Hexanoyl-[acp] + Malonyl-[acyl-carrier protein] => 3-Oxooctanoyl-[acp]. Hexanoyl-[acp] + Malonyl-[acyl-carrier protein] <=> 3-Oxooctanoyl-[acp] + CO2 + Acyl-carrier protein (R04957, EC 2.3.1.179). Catalysed by 3-oxoacyl-[acyl-carrier-protein] synthase II: fabF.
* trans-Oct-2-enoyl-[acp] => Octanoyl-[acp]. Octanoyl-[acp] + NAD+ <=> trans-Oct-2-enoyl-[acp] + NADH + H+ (R04958, EC 1.3.1.9). Catalysed by enoyl-[acyl-carrier protein] reductase I: fabI.
* trans-Oct-2-enoyl-[acp] => Octanoyl-[acp]. Octanoyl-[acp] + NADP+ <=> trans-Oct-2-enoyl-[acp] + NADPH + H+ (R04959, EC 1.3.1.10). Catalysed by enoyl-[acyl-carrier protein] reductase I: fabI.
* Octanoyl-[acp] + Malonyl-[acyl-carrier protein] => 3-Oxodecanoyl-[acp]. Octanoyl-[acp] + Malonyl-[acyl-carrier protein] <=> 3-Oxodecanoyl-[acp] + CO2 + Acyl-carrier protein (R04960, EC 2.3.1.179). Catalysed by 3-oxoacyl-[acyl-carrier-protein] synthase II: fabF.
* trans-Dec-2-enoyl-[acp] => Decanoyl-[acp]. Decanoyl-[acp] + NAD+ <=> trans-Dec-2-enoyl-[acp] + NADH + H+ (R04961, EC 1.3.1.9). Catalysed by enoyl-[acyl-carrier protein] reductase I: fabI.
* trans-Dec-2-enoyl-[acp] => Decanoyl-[acp]. Decanoyl-[acp] + NADP+ <=> trans-Dec-2-enoyl-[acp] + NADPH + H+ (R04962, EC 1.3.1.10). Catalysed by enoyl-[acyl-carrier protein] reductase I: fabI.
* Decanoyl-[acp] + Malonyl-[acyl-carrier protein] => 3-Oxododecanoyl-[acp]. Decanoyl-[acp] + Malonyl-[acyl-carrier protein] <=> 3-Oxododecanoyl-[acp] + CO2 + Acyl-carrier protein (R04963, EC 2.3.1.179). Catalysed by 3-oxoacyl-[acyl-carrier-protein] synthase II: fabF.
* trans-Dodec-2-enoyl-[acp] => Dodecanoyl-[acyl-carrier protein]. Dodecanoyl-[acyl-carrier protein] + NAD+ <=> trans-Dodec-2-enoyl-[acp] + NADH + H+ (R04724, EC 1.3.1.9). Catalysed by enoyl-[acyl-carrier protein] reductase I: fabI.
* trans-Dodec-2-enoyl-[acp] => Dodecanoyl-[acyl-carrier protein]. Dodecanoyl-[acyl-carrier protein] + NADP+ <=> trans-Dodec-2-enoyl-[acp] + NADPH + H+ (R04725, EC 1.3.1.10). Catalysed by enoyl-[acyl-carrier protein] reductase I: fabI.
* Dodecanoyl-[acyl-carrier protein] + Malonyl-[acyl-carrier protein] => 3-Oxotetradecanoyl-[acp]. Dodecanoyl-[acyl-carrier protein] + Malonyl-[acyl-carrier protein] <=> 3-Oxotetradecanoyl-[acp] + CO2 + Acyl-carrier protein (R04726, EC 2.3.1.179). Catalysed by 3-oxoacyl-[acyl-carrier-protein] synthase II: fabF.
* trans-Tetradec-2-enoyl-[acp] => Tetradecanoyl-[acp]. Tetradecanoyl-[acp] + NAD+ <=> trans-Tetradec-2-enoyl-[acp] + NADH + H+ (R04966, EC 1.3.1.9). Catalysed by enoyl-[acyl-carrier protein] reductase I: fabI.
* trans-Tetradec-2-enoyl-[acp] => Tetradecanoyl-[acp]. Tetradecanoyl-[acp] + NADP+ <=> trans-Tetradec-2-enoyl-[acp] + NADPH + H+ (R04967, EC 1.3.1.10). Catalysed by enoyl-[acyl-carrier protein] reductase I: fabI.
* Tetradecanoyl-[acp] + Malonyl-[acyl-carrier protein] => 3-Oxohexadecanoyl-[acp]. Tetradecanoyl-[acp] + Malonyl-[acyl-carrier protein] <=> 3-Oxohexadecanoyl-[acp] + CO2 + Acyl-carrier protein (R04968, EC 2.3.1.179). Catalysed by 3-oxoacyl-[acyl-carrier-protein] synthase II: fabF.
* trans-Hexadec-2-enoyl-[acp] => Hexadecanoyl-[acp]. Hexadecanoyl-[acp] + NAD+ <=> trans-Hexadec-2-enoyl-[acp] + NADH + H+ (R04969, EC 1.3.1.9). Catalysed by enoyl-[acyl-carrier protein] reductase I: fabI.
* trans-Hexadec-2-enoyl-[acp] => Hexadecanoyl-[acp]. Hexadecanoyl-[acp] + NADP+ <=> trans-Hexadec-2-enoyl-[acp] + NADPH + H+ (R04970, EC 1.3.1.10). Catalysed by enoyl-[acyl-carrier protein] reductase I: fabI.
* Acetyl-CoA => Malonyl-CoA. ATP + Acetyl-CoA + HCO3- <=> ADP + Orthophosphate + Malonyl-CoA (R00742, EC 6.4.1.2). Catalysed by acetyl-CoA carboxylase, biotin carboxylase subunit: accC (ACR42H_20185).
* Hexadecanoyl-[acp] => 3-Oxostearoyl-[acp]. Hexadecanoyl-[acp] + Malonyl-[acyl-carrier protein] <=> 3-Oxostearoyl-[acp] + Acyl-carrier protein + CO2 (R07762, EC 2.3.1.179). Catalysed by 3-oxoacyl-[acyl-carrier-protein] synthase II: fabF.
* (2E)-Octadecenoyl-[acp] => Octadecanoyl-[acyl-carrier protein]. (2E)-Octadecenoyl-[acp] + NADH + H+ <=> Octadecanoyl-[acyl-carrier protein] + NAD+ (R07765, EC 1.3.1.9). Catalysed by enoyl-[acyl-carrier protein] reductase I: fabI.

This pathway is Fatty acid metabolism - Cytobacillus sp. BC1816.
KEGG pathway cyx01212
Class: Pathway map
